One subsystem of iML1515_TGECKO (SchubertP/DeleteriousGenes), a genome-scale metabolic model of Escherichia coli str. K-12 substr. MG1655: 2194 reactions and 6 genes (part 7 of 16).

837. Phenethylacetaldehyde transport via diffusion (extracellular to periplasm) (iso2)
   Phenylacetaldehyde [extracellular space] + 0.136289 Outer membrane porin F [extracellular space] → Phenylacetaldehyde [periplasm] + flux forward coupling for R_PACALDtex [cytosol]
   Genes: ompF

838. Phenethylacetaldehyde transport via diffusion (extracellular to periplasm) (rev) (iso2)
   Phenylacetaldehyde [periplasm] + 0.136289 Outer membrane porin F [extracellular space] → Phenylacetaldehyde [extracellular space] + flux reverse coupling for R_PACALDtex [cytosol]
   Genes: ompF

839. Phenethylacetaldehyde transport via diffusion (extracellular to periplasm) (iso3)
   Phenylacetaldehyde [extracellular space] + 0.587179 Outer membrane porin N [extracellular space] → Phenylacetaldehyde [periplasm] + flux forward coupling for R_PACALDtex [cytosol]
   Genes: ompN

840. Phenethylacetaldehyde transport via diffusion (extracellular to periplasm) (rev) (iso3)
   Phenylacetaldehyde [periplasm] + 0.587179 Outer membrane porin N [extracellular space] → Phenylacetaldehyde [extracellular space] + flux reverse coupling for R_PACALDtex [cytosol]
   Genes: ompN

841. Phenethylacetaldehyde transport via diffusion (extracellular to periplasm) (iso4)
   Phenylacetaldehyde [extracellular space] + 0.134426 Outer membrane porin C [extracellular space] → Phenylacetaldehyde [periplasm] + flux forward coupling for R_PACALDtex [cytosol]
   Genes: ompC

842. Phenethylacetaldehyde transport via diffusion (extracellular to periplasm) (rev) (iso4)
   Phenylacetaldehyde [periplasm] + 0.134426 Outer membrane porin C [extracellular space] → Phenylacetaldehyde [extracellular space] + flux reverse coupling for R_PACALDtex [cytosol]
   Genes: ompC

843. N-acetyl-D-galactosamine 1-phosphate transport via diffusion (extracellular to periplasm) (iso1)
   N-Acetyl-D-galactosamine 1-phosphate [extracellular space] + 0.712857 Outer membrane porin PhoE [extracellular space] → N-Acetyl-D-galactosamine 1-phosphate [periplasm] + flux forward coupling for R_ACGAL1Ptex [cytosol]
   Genes: phoE

844. N-acetyl-D-galactosamine 1-phosphate transport via diffusion (extracellular to periplasm) (rev) (iso1)
   N-Acetyl-D-galactosamine 1-phosphate [periplasm] + 0.712857 Outer membrane porin PhoE [extracellular space] → N-Acetyl-D-galactosamine 1-phosphate [extracellular space] + flux reverse coupling for R_ACGAL1Ptex [cytosol]
   Genes: phoE

845. N-acetyl-D-galactosamine 1-phosphate transport via diffusion (extracellular to periplasm) (iso2)
   N-Acetyl-D-galactosamine 1-phosphate [extracellular space] + 0.183371 Outer membrane porin F [extracellular space] → N-Acetyl-D-galactosamine 1-phosphate [periplasm] + flux forward coupling for R_ACGAL1Ptex [cytosol]
   Genes: ompF

846. N-acetyl-D-galactosamine 1-phosphate transport via diffusion (extracellular to periplasm) (rev) (iso2)
   N-Acetyl-D-galactosamine 1-phosphate [periplasm] + 0.183371 Outer membrane porin F [extracellular space] → N-Acetyl-D-galactosamine 1-phosphate [extracellular space] + flux reverse coupling for R_ACGAL1Ptex [cytosol]
   Genes: ompF

847. N-acetyl-D-galactosamine 1-phosphate transport via diffusion (extracellular to periplasm) (iso3)
   N-Acetyl-D-galactosamine 1-phosphate [extracellular space] + 0.587179 Outer membrane porin N [extracellular space] → N-Acetyl-D-galactosamine 1-phosphate [periplasm] + flux forward coupling for R_ACGAL1Ptex [cytosol]
   Genes: ompN

848. N-acetyl-D-galactosamine 1-phosphate transport via diffusion (extracellular to periplasm) (rev) (iso3)
   N-Acetyl-D-galactosamine 1-phosphate [periplasm] + 0.587179 Outer membrane porin N [extracellular space] → N-Acetyl-D-galactosamine 1-phosphate [extracellular space] + flux reverse coupling for R_ACGAL1Ptex [cytosol]
   Genes: ompN

849. N-acetyl-D-galactosamine 1-phosphate transport via diffusion (extracellular to periplasm) (iso4)
   N-Acetyl-D-galactosamine 1-phosphate [extracellular space] + 0.188196 Outer membrane porin C [extracellular space] → N-Acetyl-D-galactosamine 1-phosphate [periplasm] + flux forward coupling for R_ACGAL1Ptex [cytosol]
   Genes: ompC

850. N-acetyl-D-galactosamine 1-phosphate transport via diffusion (extracellular to periplasm) (rev) (iso4)
   N-Acetyl-D-galactosamine 1-phosphate [periplasm] + 0.188196 Outer membrane porin C [extracellular space] → N-Acetyl-D-galactosamine 1-phosphate [extracellular space] + flux reverse coupling for R_ACGAL1Ptex [cytosol]
   Genes: ompC

851. N-acetyl-D-galactosamine transport via diffusion (extracellular to periplasm) (iso1)
   N-Acetyl-D-galactosamine [extracellular space] + 0.712857 Outer membrane porin PhoE [extracellular space] → N-Acetyl-D-galactosamine [periplasm] + flux forward coupling for R_ACGALtex [cytosol]
   Genes: phoE

852. N-acetyl-D-galactosamine transport via diffusion (extracellular to periplasm) (rev) (iso1)
   N-Acetyl-D-galactosamine [periplasm] + 0.712857 Outer membrane porin PhoE [extracellular space] → N-Acetyl-D-galactosamine [extracellular space] + flux reverse coupling for R_ACGALtex [cytosol]
   Genes: phoE

853. N-acetyl-D-galactosamine transport via diffusion (extracellular to periplasm) (iso2)
   N-Acetyl-D-galactosamine [extracellular space] + 0.136289 Outer membrane porin F [extracellular space] → N-Acetyl-D-galactosamine [periplasm] + flux forward coupling for R_ACGALtex [cytosol]
   Genes: ompF

854. N-acetyl-D-galactosamine transport via diffusion (extracellular to periplasm) (rev) (iso2)
   N-Acetyl-D-galactosamine [periplasm] + 0.136289 Outer membrane porin F [extracellular space] → N-Acetyl-D-galactosamine [extracellular space] + flux reverse coupling for R_ACGALtex [cytosol]
   Genes: ompF

855. N-acetyl-D-galactosamine transport via diffusion (extracellular to periplasm) (iso3)
   N-Acetyl-D-galactosamine [extracellular space] + 0.587179 Outer membrane porin N [extracellular space] → N-Acetyl-D-galactosamine [periplasm] + flux forward coupling for R_ACGALtex [cytosol]
   Genes: ompN

856. N-acetyl-D-galactosamine transport via diffusion (extracellular to periplasm) (rev) (iso3)
   N-Acetyl-D-galactosamine [periplasm] + 0.587179 Outer membrane porin N [extracellular space] → N-Acetyl-D-galactosamine [extracellular space] + flux reverse coupling for R_ACGALtex [cytosol]
   Genes: ompN

857. N-acetyl-D-galactosamine transport via diffusion (extracellular to periplasm) (iso4)
   N-Acetyl-D-galactosamine [extracellular space] + 0.134426 Outer membrane porin C [extracellular space] → N-Acetyl-D-galactosamine [periplasm] + flux forward coupling for R_ACGALtex [cytosol]
   Genes: ompC

858. N-acetyl-D-galactosamine transport via diffusion (extracellular to periplasm) (rev) (iso4)
   N-Acetyl-D-galactosamine [periplasm] + 0.134426 Outer membrane porin C [extracellular space] → N-Acetyl-D-galactosamine [extracellular space] + flux reverse coupling for R_ACGALtex [cytosol]
   Genes: ompC

859. D-glucuronate 1-phosphate transport via diffusion (extracellular to periplasm) (iso1)
   D-Glucuronate 1-phosphate [extracellular space] + 0.712857 Outer membrane porin PhoE [extracellular space] → D-Glucuronate 1-phosphate [periplasm] + flux forward coupling for R_GLCUR1Ptex [cytosol]
   Genes: phoE

860. D-glucuronate 1-phosphate transport via diffusion (extracellular to periplasm) (rev) (iso1)
   D-Glucuronate 1-phosphate [periplasm] + 0.712857 Outer membrane porin PhoE [extracellular space] → D-Glucuronate 1-phosphate [extracellular space] + flux reverse coupling for R_GLCUR1Ptex [cytosol]
   Genes: phoE

861. D-glucuronate 1-phosphate transport via diffusion (extracellular to periplasm) (iso2)
   D-Glucuronate 1-phosphate [extracellular space] + 0.183371 Outer membrane porin F [extracellular space] → D-Glucuronate 1-phosphate [periplasm] + flux forward coupling for R_GLCUR1Ptex [cytosol]
   Genes: ompF

862. D-glucuronate 1-phosphate transport via diffusion (extracellular to periplasm) (rev) (iso2)
   D-Glucuronate 1-phosphate [periplasm] + 0.183371 Outer membrane porin F [extracellular space] → D-Glucuronate 1-phosphate [extracellular space] + flux reverse coupling for R_GLCUR1Ptex [cytosol]
   Genes: ompF

863. D-glucuronate 1-phosphate transport via diffusion (extracellular to periplasm) (iso3)
   D-Glucuronate 1-phosphate [extracellular space] + 0.587179 Outer membrane porin N [extracellular space] → D-Glucuronate 1-phosphate [periplasm] + flux forward coupling for R_GLCUR1Ptex [cytosol]
   Genes: ompN

864. D-glucuronate 1-phosphate transport via diffusion (extracellular to periplasm) (rev) (iso3)
   D-Glucuronate 1-phosphate [periplasm] + 0.587179 Outer membrane porin N [extracellular space] → D-Glucuronate 1-phosphate [extracellular space] + flux reverse coupling for R_GLCUR1Ptex [cytosol]
   Genes: ompN

865. D-glucuronate 1-phosphate transport via diffusion (extracellular to periplasm) (iso4)
   D-Glucuronate 1-phosphate [extracellular space] + 0.188196 Outer membrane porin C [extracellular space] → D-Glucuronate 1-phosphate [periplasm] + flux forward coupling for R_GLCUR1Ptex [cytosol]
   Genes: ompC

866. D-glucuronate 1-phosphate transport via diffusion (extracellular to periplasm) (rev) (iso4)
   D-Glucuronate 1-phosphate [periplasm] + 0.188196 Outer membrane porin C [extracellular space] → D-Glucuronate 1-phosphate [extracellular space] + flux reverse coupling for R_GLCUR1Ptex [cytosol]
   Genes: ompC

867. UDP-D-glucuronate transport via diffusion (extracellular to periplasm) (iso1)
   UDP-D-glucuronate [extracellular space] + 0.712857 Outer membrane porin PhoE [extracellular space] → UDP-D-glucuronate [periplasm] + flux forward coupling for R_UDPGLCURtex [cytosol]
   Genes: phoE

868. UDP-D-glucuronate transport via diffusion (extracellular to periplasm) (rev) (iso1)
   UDP-D-glucuronate [periplasm] + 0.712857 Outer membrane porin PhoE [extracellular space] → UDP-D-glucuronate [extracellular space] + flux reverse coupling for R_UDPGLCURtex [cytosol]
   Genes: phoE

869. UDP-D-glucuronate transport via diffusion (extracellular to periplasm) (iso2)
   UDP-D-glucuronate [extracellular space] + 0.183371 Outer membrane porin F [extracellular space] → UDP-D-glucuronate [periplasm] + flux forward coupling for R_UDPGLCURtex [cytosol]
   Genes: ompF

870. UDP-D-glucuronate transport via diffusion (extracellular to periplasm) (rev) (iso2)
   UDP-D-glucuronate [periplasm] + 0.183371 Outer membrane porin F [extracellular space] → UDP-D-glucuronate [extracellular space] + flux reverse coupling for R_UDPGLCURtex [cytosol]
   Genes: ompF

871. UDP-D-glucuronate transport via diffusion (extracellular to periplasm) (iso3)
   UDP-D-glucuronate [extracellular space] + 0.587179 Outer membrane porin N [extracellular space] → UDP-D-glucuronate [periplasm] + flux forward coupling for R_UDPGLCURtex [cytosol]
   Genes: ompN

872. UDP-D-glucuronate transport via diffusion (extracellular to periplasm) (rev) (iso3)
   UDP-D-glucuronate [periplasm] + 0.587179 Outer membrane porin N [extracellular space] → UDP-D-glucuronate [extracellular space] + flux reverse coupling for R_UDPGLCURtex [cytosol]
   Genes: ompN

873. UDP-D-glucuronate transport via diffusion (extracellular to periplasm) (iso4)
   UDP-D-glucuronate [extracellular space] + 0.188196 Outer membrane porin C [extracellular space] → UDP-D-glucuronate [periplasm] + flux forward coupling for R_UDPGLCURtex [cytosol]
   Genes: ompC

874. UDP-D-glucuronate transport via diffusion (extracellular to periplasm) (rev) (iso4)
   UDP-D-glucuronate [periplasm] + 0.188196 Outer membrane porin C [extracellular space] → UDP-D-glucuronate [extracellular space] + flux reverse coupling for R_UDPGLCURtex [cytosol]
   Genes: ompC

875. Isethionate transport via diffusion (extracellular to periplasm) (iso1)
   Isethionic acid [extracellular space] + 0.712857 Outer membrane porin PhoE [extracellular space] → Isethionic acid [periplasm] + flux forward coupling for R_ISETACtex [cytosol]
   Genes: phoE

876. Isethionate transport via diffusion (extracellular to periplasm) (rev) (iso1)
   Isethionic acid [periplasm] + 0.712857 Outer membrane porin PhoE [extracellular space] → Isethionic acid [extracellular space] + flux reverse coupling for R_ISETACtex [cytosol]
   Genes: phoE

877. Isethionate transport via diffusion (extracellular to periplasm) (iso2)
   Isethionic acid [extracellular space] + 0.183371 Outer membrane porin F [extracellular space] → Isethionic acid [periplasm] + flux forward coupling for R_ISETACtex [cytosol]
   Genes: ompF

878. Isethionate transport via diffusion (extracellular to periplasm) (rev) (iso2)
   Isethionic acid [periplasm] + 0.183371 Outer membrane porin F [extracellular space] → Isethionic acid [extracellular space] + flux reverse coupling for R_ISETACtex [cytosol]
   Genes: ompF

879. Isethionate transport via diffusion (extracellular to periplasm) (iso3)
   Isethionic acid [extracellular space] + 0.587179 Outer membrane porin N [extracellular space] → Isethionic acid [periplasm] + flux forward coupling for R_ISETACtex [cytosol]
   Genes: ompN

880. Isethionate transport via diffusion (extracellular to periplasm) (rev) (iso3)
   Isethionic acid [periplasm] + 0.587179 Outer membrane porin N [extracellular space] → Isethionic acid [extracellular space] + flux reverse coupling for R_ISETACtex [cytosol]
   Genes: ompN

881. Isethionate transport via diffusion (extracellular to periplasm) (iso4)
   Isethionic acid [extracellular space] + 0.188196 Outer membrane porin C [extracellular space] → Isethionic acid [periplasm] + flux forward coupling for R_ISETACtex [cytosol]
   Genes: ompC

882. Isethionate transport via diffusion (extracellular to periplasm) (rev) (iso4)
   Isethionic acid [periplasm] + 0.188196 Outer membrane porin C [extracellular space] → Isethionic acid [extracellular space] + flux reverse coupling for R_ISETACtex [cytosol]
   Genes: ompC

883. UDPglucose transport via diffusion (extracellular to periplasm) (iso1)
   UDPglucose [extracellular space] + 0.712857 Outer membrane porin PhoE [extracellular space] → UDPglucose [periplasm] + flux forward coupling for R_UDPGtex [cytosol]
   Genes: phoE

884. UDPglucose transport via diffusion (extracellular to periplasm) (rev) (iso1)
   UDPglucose [periplasm] + 0.712857 Outer membrane porin PhoE [extracellular space] → UDPglucose [extracellular space] + flux reverse coupling for R_UDPGtex [cytosol]
   Genes: phoE

885. UDPglucose transport via diffusion (extracellular to periplasm) (iso2)
   UDPglucose [extracellular space] + 0.183371 Outer membrane porin F [extracellular space] → UDPglucose [periplasm] + flux forward coupling for R_UDPGtex [cytosol]
   Genes: ompF

886. UDPglucose transport via diffusion (extracellular to periplasm) (rev) (iso2)
   UDPglucose [periplasm] + 0.183371 Outer membrane porin F [extracellular space] → UDPglucose [extracellular space] + flux reverse coupling for R_UDPGtex [cytosol]
   Genes: ompF

887. UDPglucose transport via diffusion (extracellular to periplasm) (iso3)
   UDPglucose [extracellular space] + 0.587179 Outer membrane porin N [extracellular space] → UDPglucose [periplasm] + flux forward coupling for R_UDPGtex [cytosol]
   Genes: ompN

888. UDPglucose transport via diffusion (extracellular to periplasm) (rev) (iso3)
   UDPglucose [periplasm] + 0.587179 Outer membrane porin N [extracellular space] → UDPglucose [extracellular space] + flux reverse coupling for R_UDPGtex [cytosol]
   Genes: ompN

889. UDPglucose transport via diffusion (extracellular to periplasm) (iso4)
   UDPglucose [extracellular space] + 0.188196 Outer membrane porin C [extracellular space] → UDPglucose [periplasm] + flux forward coupling for R_UDPGtex [cytosol]
   Genes: ompC

890. UDPglucose transport via diffusion (extracellular to periplasm) (rev) (iso4)
   UDPglucose [periplasm] + 0.188196 Outer membrane porin C [extracellular space] → UDPglucose [extracellular space] + flux reverse coupling for R_UDPGtex [cytosol]
   Genes: ompC

891. UDPgalactose transport via diffusion (extracellular to periplasm) (iso1)
   UDPgalactose [extracellular space] + 0.712857 Outer membrane porin PhoE [extracellular space] → UDPgalactose [periplasm] + flux forward coupling for R_UDPGALtex [cytosol]
   Genes: phoE

892. UDPgalactose transport via diffusion (extracellular to periplasm) (rev) (iso1)
   UDPgalactose [periplasm] + 0.712857 Outer membrane porin PhoE [extracellular space] → UDPgalactose [extracellular space] + flux reverse coupling for R_UDPGALtex [cytosol]
   Genes: phoE

893. UDPgalactose transport via diffusion (extracellular to periplasm) (iso2)
   UDPgalactose [extracellular space] + 0.183371 Outer membrane porin F [extracellular space] → UDPgalactose [periplasm] + flux forward coupling for R_UDPGALtex [cytosol]
   Genes: ompF

894. UDPgalactose transport via diffusion (extracellular to periplasm) (rev) (iso2)
   UDPgalactose [periplasm] + 0.183371 Outer membrane porin F [extracellular space] → UDPgalactose [extracellular space] + flux reverse coupling for R_UDPGALtex [cytosol]
   Genes: ompF

895. UDPgalactose transport via diffusion (extracellular to periplasm) (iso3)
   UDPgalactose [extracellular space] + 0.587179 Outer membrane porin N [extracellular space] → UDPgalactose [periplasm] + flux forward coupling for R_UDPGALtex [cytosol]
   Genes: ompN

896. UDPgalactose transport via diffusion (extracellular to periplasm) (rev) (iso3)
   UDPgalactose [periplasm] + 0.587179 Outer membrane porin N [extracellular space] → UDPgalactose [extracellular space] + flux reverse coupling for R_UDPGALtex [cytosol]
   Genes: ompN

897. UDPgalactose transport via diffusion (extracellular to periplasm) (iso4)
   UDPgalactose [extracellular space] + 0.188196 Outer membrane porin C [extracellular space] → UDPgalactose [periplasm] + flux forward coupling for R_UDPGALtex [cytosol]
   Genes: ompC

898. UDPgalactose transport via diffusion (extracellular to periplasm) (rev) (iso4)
   UDPgalactose [periplasm] + 0.188196 Outer membrane porin C [extracellular space] → UDPgalactose [extracellular space] + flux reverse coupling for R_UDPGALtex [cytosol]
   Genes: ompC

899. N-acetyl-D-glucosamine 1-phosphate transport via diffusion (extracellular to periplasm) (iso1)
   N-Acetyl-D-glucosamine 1-phosphate [extracellular space] + 0.712857 Outer membrane porin PhoE [extracellular space] → N-Acetyl-D-glucosamine 1-phosphate [periplasm] + flux forward coupling for R_ACGAM1Ptex [cytosol]
   Genes: phoE

900. N-acetyl-D-glucosamine 1-phosphate transport via diffusion (extracellular to periplasm) (rev) (iso1)
   N-Acetyl-D-glucosamine 1-phosphate [periplasm] + 0.712857 Outer membrane porin PhoE [extracellular space] → N-Acetyl-D-glucosamine 1-phosphate [extracellular space] + flux reverse coupling for R_ACGAM1Ptex [cytosol]
   Genes: phoE

901. N-acetyl-D-glucosamine 1-phosphate transport via diffusion (extracellular to periplasm) (iso2)
   N-Acetyl-D-glucosamine 1-phosphate [extracellular space] + 0.183371 Outer membrane porin F [extracellular space] → N-Acetyl-D-glucosamine 1-phosphate [periplasm] + flux forward coupling for R_ACGAM1Ptex [cytosol]
   Genes: ompF

902. N-acetyl-D-glucosamine 1-phosphate transport via diffusion (extracellular to periplasm) (rev) (iso2)
   N-Acetyl-D-glucosamine 1-phosphate [periplasm] + 0.183371 Outer membrane porin F [extracellular space] → N-Acetyl-D-glucosamine 1-phosphate [extracellular space] + flux reverse coupling for R_ACGAM1Ptex [cytosol]
   Genes: ompF

903. N-acetyl-D-glucosamine 1-phosphate transport via diffusion (extracellular to periplasm) (iso3)
   N-Acetyl-D-glucosamine 1-phosphate [extracellular space] + 0.587179 Outer membrane porin N [extracellular space] → N-Acetyl-D-glucosamine 1-phosphate [periplasm] + flux forward coupling for R_ACGAM1Ptex [cytosol]
   Genes: ompN

904. N-acetyl-D-glucosamine 1-phosphate transport via diffusion (extracellular to periplasm) (rev) (iso3)
   N-Acetyl-D-glucosamine 1-phosphate [periplasm] + 0.587179 Outer membrane porin N [extracellular space] → N-Acetyl-D-glucosamine 1-phosphate [extracellular space] + flux reverse coupling for R_ACGAM1Ptex [cytosol]
   Genes: ompN

905. N-acetyl-D-glucosamine 1-phosphate transport via diffusion (extracellular to periplasm) (iso4)
   N-Acetyl-D-glucosamine 1-phosphate [extracellular space] + 0.188196 Outer membrane porin C [extracellular space] → N-Acetyl-D-glucosamine 1-phosphate [periplasm] + flux forward coupling for R_ACGAM1Ptex [cytosol]
   Genes: ompC

906. N-acetyl-D-glucosamine 1-phosphate transport via diffusion (extracellular to periplasm) (rev) (iso4)
   N-Acetyl-D-glucosamine 1-phosphate [periplasm] + 0.188196 Outer membrane porin C [extracellular space] → N-Acetyl-D-glucosamine 1-phosphate [extracellular space] + flux reverse coupling for R_ACGAM1Ptex [cytosol]
   Genes: ompC

907. UDP-N-acetyl-D-glucosamine transport via diffusion (extracellular to periplasm) (iso1)
   UDP-N-acetyl-D-glucosamine [extracellular space] + 0.712857 Outer membrane porin PhoE [extracellular space] → UDP-N-acetyl-D-glucosamine [periplasm] + flux forward coupling for R_UACGAMtex [cytosol]
   Genes: phoE

908. UDP-N-acetyl-D-glucosamine transport via diffusion (extracellular to periplasm) (rev) (iso1)
   UDP-N-acetyl-D-glucosamine [periplasm] + 0.712857 Outer membrane porin PhoE [extracellular space] → UDP-N-acetyl-D-glucosamine [extracellular space] + flux reverse coupling for R_UACGAMtex [cytosol]
   Genes: phoE

909. UDP-N-acetyl-D-glucosamine transport via diffusion (extracellular to periplasm) (iso2)
   UDP-N-acetyl-D-glucosamine [extracellular space] + 0.183371 Outer membrane porin F [extracellular space] → UDP-N-acetyl-D-glucosamine [periplasm] + flux forward coupling for R_UACGAMtex [cytosol]
   Genes: ompF

910. UDP-N-acetyl-D-glucosamine transport via diffusion (extracellular to periplasm) (rev) (iso2)
   UDP-N-acetyl-D-glucosamine [periplasm] + 0.183371 Outer membrane porin F [extracellular space] → UDP-N-acetyl-D-glucosamine [extracellular space] + flux reverse coupling for R_UACGAMtex [cytosol]
   Genes: ompF

911. UDP-N-acetyl-D-glucosamine transport via diffusion (extracellular to periplasm) (iso3)
   UDP-N-acetyl-D-glucosamine [extracellular space] + 0.587179 Outer membrane porin N [extracellular space] → UDP-N-acetyl-D-glucosamine [periplasm] + flux forward coupling for R_UACGAMtex [cytosol]
   Genes: ompN

912. UDP-N-acetyl-D-glucosamine transport via diffusion (extracellular to periplasm) (rev) (iso3)
   UDP-N-acetyl-D-glucosamine [periplasm] + 0.587179 Outer membrane porin N [extracellular space] → UDP-N-acetyl-D-glucosamine [extracellular space] + flux reverse coupling for R_UACGAMtex [cytosol]
   Genes: ompN

913. UDP-N-acetyl-D-glucosamine transport via diffusion (extracellular to periplasm) (iso4)
   UDP-N-acetyl-D-glucosamine [extracellular space] + 0.188196 Outer membrane porin C [extracellular space] → UDP-N-acetyl-D-glucosamine [periplasm] + flux forward coupling for R_UACGAMtex [cytosol]
   Genes: ompC

914. UDP-N-acetyl-D-glucosamine transport via diffusion (extracellular to periplasm) (rev) (iso4)
   UDP-N-acetyl-D-glucosamine [periplasm] + 0.188196 Outer membrane porin C [extracellular space] → UDP-N-acetyl-D-glucosamine [extracellular space] + flux reverse coupling for R_UACGAMtex [cytosol]
   Genes: ompC

915. UDP-N-acetyl-D-galactosamine transport via diffusion (extracellular to periplasm) (iso1)
   UDP-N-acetyl-D-galactosamine [extracellular space] + 0.712857 Outer membrane porin PhoE [extracellular space] → UDP-N-acetyl-D-galactosamine [periplasm] + flux forward coupling for R_UDPACGALtex [cytosol]
   Genes: phoE

916. UDP-N-acetyl-D-galactosamine transport via diffusion (extracellular to periplasm) (rev) (iso1)
   UDP-N-acetyl-D-galactosamine [periplasm] + 0.712857 Outer membrane porin PhoE [extracellular space] → UDP-N-acetyl-D-galactosamine [extracellular space] + flux reverse coupling for R_UDPACGALtex [cytosol]
   Genes: phoE

917. UDP-N-acetyl-D-galactosamine transport via diffusion (extracellular to periplasm) (iso2)
   UDP-N-acetyl-D-galactosamine [extracellular space] + 0.183371 Outer membrane porin F [extracellular space] → UDP-N-acetyl-D-galactosamine [periplasm] + flux forward coupling for R_UDPACGALtex [cytosol]
   Genes: ompF

918. UDP-N-acetyl-D-galactosamine transport via diffusion (extracellular to periplasm) (rev) (iso2)
   UDP-N-acetyl-D-galactosamine [periplasm] + 0.183371 Outer membrane porin F [extracellular space] → UDP-N-acetyl-D-galactosamine [extracellular space] + flux reverse coupling for R_UDPACGALtex [cytosol]
   Genes: ompF

919. UDP-N-acetyl-D-galactosamine transport via diffusion (extracellular to periplasm) (iso3)
   UDP-N-acetyl-D-galactosamine [extracellular space] + 0.587179 Outer membrane porin N [extracellular space] → UDP-N-acetyl-D-galactosamine [periplasm] + flux forward coupling for R_UDPACGALtex [cytosol]
   Genes: ompN

920. UDP-N-acetyl-D-galactosamine transport via diffusion (extracellular to periplasm) (rev) (iso3)
   UDP-N-acetyl-D-galactosamine [periplasm] + 0.587179 Outer membrane porin N [extracellular space] → UDP-N-acetyl-D-galactosamine [extracellular space] + flux reverse coupling for R_UDPACGALtex [cytosol]
   Genes: ompN

921. UDP-N-acetyl-D-galactosamine transport via diffusion (extracellular to periplasm) (iso4)
   UDP-N-acetyl-D-galactosamine [extracellular space] + 0.188196 Outer membrane porin C [extracellular space] → UDP-N-acetyl-D-galactosamine [periplasm] + flux forward coupling for R_UDPACGALtex [cytosol]
   Genes: ompC

922. UDP-N-acetyl-D-galactosamine transport via diffusion (extracellular to periplasm) (rev) (iso4)
   UDP-N-acetyl-D-galactosamine [periplasm] + 0.188196 Outer membrane porin C [extracellular space] → UDP-N-acetyl-D-galactosamine [extracellular space] + flux reverse coupling for R_UDPACGALtex [cytosol]
   Genes: ompC

923. Cyanide transport via diffusion (extracellular to periplasm) (iso1)
   Hydrogen cyanide [extracellular space] + 0.712857 Outer membrane porin PhoE [extracellular space] → Hydrogen cyanide [periplasm]
   Genes: phoE

924. Cyanide transport via diffusion (extracellular to periplasm) (iso1) (rev)
   Hydrogen cyanide [periplasm] + 0.712857 Outer membrane porin PhoE [extracellular space] → Hydrogen cyanide [extracellular space]
   Genes: phoE

925. Cyanide transport via diffusion (extracellular to periplasm) (iso2)
   Hydrogen cyanide [extracellular space] + 0.136289 Outer membrane porin F [extracellular space] → Hydrogen cyanide [periplasm]
   Genes: ompF

926. Cyanide transport via diffusion (extracellular to periplasm) (iso2) (rev)
   Hydrogen cyanide [periplasm] + 0.136289 Outer membrane porin F [extracellular space] → Hydrogen cyanide [extracellular space]
   Genes: ompF

927. Cyanide transport via diffusion (extracellular to periplasm) (iso3)
   Hydrogen cyanide [extracellular space] + 0.587179 Outer membrane porin N [extracellular space] → Hydrogen cyanide [periplasm]
   Genes: ompN

928. Cyanide transport via diffusion (extracellular to periplasm) (iso3) (rev)
   Hydrogen cyanide [periplasm] + 0.587179 Outer membrane porin N [extracellular space] → Hydrogen cyanide [extracellular space]
   Genes: ompN

929. Cyanide transport via diffusion (extracellular to periplasm) (iso4)
   Hydrogen cyanide [extracellular space] + 0.134426 Outer membrane porin C [extracellular space] → Hydrogen cyanide [periplasm]
   Genes: ompC

930. Cyanide transport via diffusion (extracellular to periplasm) (iso4) (rev)
   Hydrogen cyanide [periplasm] + 0.134426 Outer membrane porin C [extracellular space] → Hydrogen cyanide [extracellular space]
   Genes: ompC

931. Sulfite transport via diffusion (extracellular to periplasm) (iso1)
   Sulfite [extracellular space] + 0.712857 Outer membrane porin PhoE [extracellular space] → Sulfite [periplasm] + flux forward coupling for R_SO3tex [cytosol]
   Genes: phoE

932. Sulfite transport via diffusion (extracellular to periplasm) (rev) (iso1)
   Sulfite [periplasm] + 0.712857 Outer membrane porin PhoE [extracellular space] → Sulfite [extracellular space] + flux reverse coupling for R_SO3tex [cytosol]
   Genes: phoE

933. Sulfite transport via diffusion (extracellular to periplasm) (iso2)
   Sulfite [extracellular space] + 0.183371 Outer membrane porin F [extracellular space] → Sulfite [periplasm] + flux forward coupling for R_SO3tex [cytosol]
   Genes: ompF

934. Sulfite transport via diffusion (extracellular to periplasm) (rev) (iso2)
   Sulfite [periplasm] + 0.183371 Outer membrane porin F [extracellular space] → Sulfite [extracellular space] + flux reverse coupling for R_SO3tex [cytosol]
   Genes: ompF

935. Sulfite transport via diffusion (extracellular to periplasm) (iso3)
   Sulfite [extracellular space] + 0.587179 Outer membrane porin N [extracellular space] → Sulfite [periplasm] + flux forward coupling for R_SO3tex [cytosol]
   Genes: ompN

936. Sulfite transport via diffusion (extracellular to periplasm) (rev) (iso3)
   Sulfite [periplasm] + 0.587179 Outer membrane porin N [extracellular space] → Sulfite [extracellular space] + flux reverse coupling for R_SO3tex [cytosol]
   Genes: ompN

937. Sulfite transport via diffusion (extracellular to periplasm) (iso4)
   Sulfite [extracellular space] + 0.188196 Outer membrane porin C [extracellular space] → Sulfite [periplasm] + flux forward coupling for R_SO3tex [cytosol]
   Genes: ompC

938. Sulfite transport via diffusion (extracellular to periplasm) (rev) (iso4)
   Sulfite [periplasm] + 0.188196 Outer membrane porin C [extracellular space] → Sulfite [extracellular space] + flux reverse coupling for R_SO3tex [cytosol]
   Genes: ompC

939. Thiocyanate transport via diffusion (extracellular to periplasm) (iso1)
   Thiocyanate [extracellular space] + 0.712857 Outer membrane porin PhoE [extracellular space] → Thiocyanate [periplasm] + flux forward coupling for R_TCYNTtex [cytosol]
   Genes: phoE

940. Thiocyanate transport via diffusion (extracellular to periplasm) (rev) (iso1)
   Thiocyanate [periplasm] + 0.712857 Outer membrane porin PhoE [extracellular space] → Thiocyanate [extracellular space] + flux reverse coupling for R_TCYNTtex [cytosol]
   Genes: phoE

941. Thiocyanate transport via diffusion (extracellular to periplasm) (iso2)
   Thiocyanate [extracellular space] + 0.183371 Outer membrane porin F [extracellular space] → Thiocyanate [periplasm] + flux forward coupling for R_TCYNTtex [cytosol]
   Genes: ompF

942. Thiocyanate transport via diffusion (extracellular to periplasm) (rev) (iso2)
   Thiocyanate [periplasm] + 0.183371 Outer membrane porin F [extracellular space] → Thiocyanate [extracellular space] + flux reverse coupling for R_TCYNTtex [cytosol]
   Genes: ompF

943. Thiocyanate transport via diffusion (extracellular to periplasm) (iso3)
   Thiocyanate [extracellular space] + 0.587179 Outer membrane porin N [extracellular space] → Thiocyanate [periplasm] + flux forward coupling for R_TCYNTtex [cytosol]
   Genes: ompN

944. Thiocyanate transport via diffusion (extracellular to periplasm) (rev) (iso3)
   Thiocyanate [periplasm] + 0.587179 Outer membrane porin N [extracellular space] → Thiocyanate [extracellular space] + flux reverse coupling for R_TCYNTtex [cytosol]
   Genes: ompN

945. Thiocyanate transport via diffusion (extracellular to periplasm) (iso4)
   Thiocyanate [extracellular space] + 0.188196 Outer membrane porin C [extracellular space] → Thiocyanate [periplasm] + flux forward coupling for R_TCYNTtex [cytosol]
   Genes: ompC

946. Thiocyanate transport via diffusion (extracellular to periplasm) (rev) (iso4)
   Thiocyanate [periplasm] + 0.188196 Outer membrane porin C [extracellular space] → Thiocyanate [extracellular space] + flux reverse coupling for R_TCYNTtex [cytosol]
   Genes: ompC

947. L-methionine S-oxide diffusion (extracellular) (iso1)
   L-Methionine Sulfoxide [extracellular space] + 0.712857 Outer membrane porin PhoE [extracellular space] → L-Methionine Sulfoxide [periplasm]
   Genes: phoE

948. L-methionine S-oxide diffusion (extracellular) (iso1) (rev)
   L-Methionine Sulfoxide [periplasm] + 0.712857 Outer membrane porin PhoE [extracellular space] → L-Methionine Sulfoxide [extracellular space]
   Genes: phoE

949. L-methionine S-oxide diffusion (extracellular) (iso2)
   L-Methionine Sulfoxide [extracellular space] + 0.136289 Outer membrane porin F [extracellular space] → L-Methionine Sulfoxide [periplasm]
   Genes: ompF

950. L-methionine S-oxide diffusion (extracellular) (iso2) (rev)
   L-Methionine Sulfoxide [periplasm] + 0.136289 Outer membrane porin F [extracellular space] → L-Methionine Sulfoxide [extracellular space]
   Genes: ompF

951. L-methionine S-oxide diffusion (extracellular) (iso3)
   L-Methionine Sulfoxide [extracellular space] + 0.587179 Outer membrane porin N [extracellular space] → L-Methionine Sulfoxide [periplasm]
   Genes: ompN

952. L-methionine S-oxide diffusion (extracellular) (iso3) (rev)
   L-Methionine Sulfoxide [periplasm] + 0.587179 Outer membrane porin N [extracellular space] → L-Methionine Sulfoxide [extracellular space]
   Genes: ompN

953. L-methionine S-oxide diffusion (extracellular) (iso4)
   L-Methionine Sulfoxide [extracellular space] + 0.134426 Outer membrane porin C [extracellular space] → L-Methionine Sulfoxide [periplasm]
   Genes: ompC

954. L-methionine S-oxide diffusion (extracellular) (iso4) (rev)
   L-Methionine Sulfoxide [periplasm] + 0.134426 Outer membrane porin C [extracellular space] → L-Methionine Sulfoxide [extracellular space]
   Genes: ompC

955. L-methionine R-oxide diffusion (extracellular) (iso1)
   L-methionine-R-sulfoxide [extracellular space] + 0.712857 Outer membrane porin PhoE [extracellular space] → L-methionine-R-sulfoxide [periplasm]
   Genes: phoE

956. L-methionine R-oxide diffusion (extracellular) (iso1) (rev)
   L-methionine-R-sulfoxide [periplasm] + 0.712857 Outer membrane porin PhoE [extracellular space] → L-methionine-R-sulfoxide [extracellular space]
   Genes: phoE

957. L-methionine R-oxide diffusion (extracellular) (iso2)
   L-methionine-R-sulfoxide [extracellular space] + 0.136289 Outer membrane porin F [extracellular space] → L-methionine-R-sulfoxide [periplasm]
   Genes: ompF

958. L-methionine R-oxide diffusion (extracellular) (iso2) (rev)
   L-methionine-R-sulfoxide [periplasm] + 0.136289 Outer membrane porin F [extracellular space] → L-methionine-R-sulfoxide [extracellular space]
   Genes: ompF

959. L-methionine R-oxide diffusion (extracellular) (iso3)
   L-methionine-R-sulfoxide [extracellular space] + 0.587179 Outer membrane porin N [extracellular space] → L-methionine-R-sulfoxide [periplasm]
   Genes: ompN

960. L-methionine R-oxide diffusion (extracellular) (iso3) (rev)
   L-methionine-R-sulfoxide [periplasm] + 0.587179 Outer membrane porin N [extracellular space] → L-methionine-R-sulfoxide [extracellular space]
   Genes: ompN

961. L-methionine R-oxide diffusion (extracellular) (iso4)
   L-methionine-R-sulfoxide [extracellular space] + 0.134426 Outer membrane porin C [extracellular space] → L-methionine-R-sulfoxide [periplasm]
   Genes: ompC

962. L-methionine R-oxide diffusion (extracellular) (iso4) (rev)
   L-methionine-R-sulfoxide [periplasm] + 0.134426 Outer membrane porin C [extracellular space] → L-methionine-R-sulfoxide [extracellular space]
   Genes: ompC

963. 3UMP transport via diffusion (extracellular to periplasm) (iso1)
   3 UMP [extracellular space] + 0.712857 Outer membrane porin PhoE [extracellular space] → 3 UMP [periplasm] + flux forward coupling for R_3UMPtex [cytosol]
   Genes: phoE

964. 3UMP transport via diffusion (extracellular to periplasm) (rev) (iso1)
   3 UMP [periplasm] + 0.712857 Outer membrane porin PhoE [extracellular space] → 3 UMP [extracellular space] + flux reverse coupling for R_3UMPtex [cytosol]
   Genes: phoE

965. 3UMP transport via diffusion (extracellular to periplasm) (iso2)
   3 UMP [extracellular space] + 0.183371 Outer membrane porin F [extracellular space] → 3 UMP [periplasm] + flux forward coupling for R_3UMPtex [cytosol]
   Genes: ompF

966. 3UMP transport via diffusion (extracellular to periplasm) (rev) (iso2)
   3 UMP [periplasm] + 0.183371 Outer membrane porin F [extracellular space] → 3 UMP [extracellular space] + flux reverse coupling for R_3UMPtex [cytosol]
   Genes: ompF

Subsystem: Transport, Outer Membrane Porin